SRR9220488.asm1 (Gibbons-Lab/2021_microbiome_course_data): Glycolysis / Gluconeogenesis
Organism: an organism or community that the file does not name
34 reactions and 87 genes.
The model file names no subsystems; reactions are grouped by the subsystem or pathway that their identifiers have in BiGG, VMH, KEGG or MetaCyc, so a group may be only a fragment of its pathway.

reaction | equation | compartment | EC | gene rule | PMID
6PHBG: 6-phospho-beta-glucosidase | H2O + Salicin 6-phosphate <-> 2-(Hydroxymethyl)phenol + D-Glucose 6-phosphate | cytosol | 3.2.1.86 | k141_291_65 | -
G6PP: Glucose-6-phosphate phosphatase | D-Glucose 6-phosphate + H2O -> D-Glucose + Phosphate | cytosol | 3.1.3.58, 3.1.3.9 | k141_322_61 or k141_393_156 or k141_406_40 | -
GALM1: Aldose 1-epimerase (glucose) | D-Glucose (glc__bD_c) <-> D-Glucose (glc__D_c) | cytosol | - | k141_105_29 | -
GalMr_2 | Alpha D-glucose <-> D-Glucose | cytosol | - | k141_504_16 | -
HEX1: Hexokinase (D-glucose:ATP) | ATP + D-Glucose -> ADP + D-Glucose 6-phosphate + H+ | cytosol | 2.7.1.1, 2.7.1.2 | k141_17_5 or k141_353_2 or k141_406_124 or k141_654_37 | -
PGI: Glucose-6-phosphate isomerase | D-Glucose 6-phosphate <-> D-Fructose 6-phosphate | cytosol | 5.3.1.9 | k141_213_2 or k141_409_113 | -
F6PA: Fructose 6-phosphate aldolase | D-Fructose 6-phosphate <-> Dihydroxyacetone + Glyceraldehyde 3-phosphate | cytosol | 4.1.2 | k141_393_153 or k141_604_21 | -
FBA: Fructose-bisphosphate aldolase | D-Fructose 1,6-bisphosphate <-> Dihydroxyacetone phosphate + Glyceraldehyde 3-phosphate | cytosol | 4.1.2.13 | k141_291_87 or k141_378_121 or k141_475_31 or k141_475_32 or k141_554_126 or k141_705_3 | -
TPI: Triose-phosphate isomerase | Dihydroxyacetone phosphate <-> Glyceraldehyde 3-phosphate | cytosol | 5.3.1.1 | k141_231_71 or k141_485_7 or k141_701_10 | -
GAPD: Glyceraldehyde-3-phosphate dehydrogenase | Glyceraldehyde 3-phosphate + NAD+ + Phosphate <-> 3-Phospho-D-glyceroyl phosphate + H+ + NADH | cytosol | 1.2.1.12, 1.2.1.59 | k141_291_89 or k141_554_120 or k141_640_11 | -
GAPDi_nadp: Glyceraldehyde-3-phosphate dehydrogenase (NAD(P)+) (phosphorylating) | 3-Phospho-D-glyceroyl phosphate + H+ + NADPH -> Glyceraldehyde 3-phosphate + NADP+ + Phosphate | cytosol | 1.2.1.13, 1.2.1.59 | k141_291_89 or k141_640_11 | -
GD3P2 | Glyceraldehyde 3-phosphate + H2O + NADP+ -> 3-Phospho-D-glycerate + 2 H+ + NADPH | cytosol | - | k141_423_2 | -
PGK: Phosphoglycerate kinase | 3-Phospho-D-glycerate + ATP <-> 3-Phospho-D-glyceroyl phosphate + ADP | cytosol | 2.7.2.3 | k141_291_88 or k141_701_10 | -
PGM: Phosphoglycerate mutase | D-Glycerate 2-phosphate <-> 3-Phospho-D-glycerate | cytosol | 5.4.2.1, 5.4.2.11, 5.4.2.12 | k141_120_142 or k141_218_42 or k141_393_227 or k141_559_49 or k141_666_4 or k141_686_1 | -
G6PI3: Glucose 6 phosphate isomerase | Beta D glucose 6 phosphate <-> D-Fructose 6-phosphate | cytosol | 5.3.1.9 | k141_213_2 or k141_409_113 | -
PFK: Phosphofructokinase | ATP + D-Fructose 6-phosphate -> ADP + D-Fructose 1,6-bisphosphate + H+ | cytosol | 2.7.1.11 | k141_231_68 or k141_48_2 or k141_493_3 or k141_547_10 or k141_554_175 or (k141_547_10 and k141_554_175) | -
FBP: Fructose-bisphosphatase | D-Fructose 1,6-bisphosphate + H2O -> D-Fructose 6-phosphate + Phosphate | cytosol | 3.1.3.11 | k141_231_77 or k141_267_78 or k141_267_94 or k141_291_92 or k141_299_40 or k141_396_3 or k141_406_258 | -
PGI1c: Glucose-6-phosphateisomerase,glycosome | Alpha-D-glucose 6 phosphate <-> D-Fructose 6-phosphate | cytosol | - | k141_213_2 or k141_409_113 | -
ALCD2y: Alcohol dehydrogenase (ethanol, NADP) | Ethanol + NADP+ <-> Acetaldehyde + H+ + NADPH | cytosol | 1.1.1.1, 1.1.1.184, 1.1.1.2, 1.1.1.21, 1.1.1.71 | k141_117_3 or k141_229_19 or k141_241_42 or k141_378_248 or k141_413_4 or k141_678_5 | -
ENO: Enolase | D-Glycerate 2-phosphate <-> H2O + Phosphoenolpyruvate | cytosol | 4.2.1.11 | k141_350_10 or k141_86_123 | -
PYK: Pyruvate kinase | ADP + H+ + Phosphoenolpyruvate -> ATP + Pyruvate | cytosol | 2.7.1.40 | k141_320_21 or k141_381_39 or k141_554_43 or k141_654_61 | -
LDH_L: L-lactate dehydrogenase | L-Lactate + NAD+ <-> H+ + NADH + Pyruvate | cytosol | 1.1.1.27 | k141_378_34 or k141_559_56 or k141_652_9 | -
PDH: Pyruvate dehydrogenase | CoA + NAD+ + Pyruvate -> Acetyl-CoA + CO2 + NADH | cytosol | 1.2.1.51, 1.2.4.1, 1.8.1.4, 2.3.1.12 | k141_120_25 or k141_604_6 or (k141_120_25 and k141_120_26) or (k141_120_26 and k141_241_67) or (k141_120_27 and k141_730_22) or (k141_120_25 and k141_120_26 and k141_120_27) or (k141_120_27 and k141_241_67 and k141_730_22) | -
POR_syn: Pyruvate-ferredoxin oxidoreductase | CoA + 2 Oxidized ferredoxin + Pyruvate -> Acetyl-CoA + CO2 + 2 Reduced ferredoxin + H+ | cytosol | 1.2.7.1, 1.2.7.11 | k141_644_10 or (k141_316_10 and k141_316_11 and k141_316_8 and k141_504_32) | -
PPS: Phosphoenolpyruvate synthase | ATP + H2O + Pyruvate -> AMP + 2 H+ + Phosphoenolpyruvate + Phosphate | cytosol | 2.7.9.2 | k141_381_13 | -
G1PP: Glucose-1-phosphatase | D-Glucose 1-phosphate + H2O -> D-Glucose + Phosphate | cytosol | 3.1.3.10 | k141_231_31 or k141_299_40 or k141_406_40 | -
G1PPpp: Glucose-1-phosphatase | D-Glucose 1-phosphate + H2O -> D-Glucose + Phosphate | periplasm | 3.1.3.10 | k141_552_10 or k141_78_41 | -
GCCc: Glycine-cleavage complex | Dihydrolipolprotein H2S2X + NAD+ -> H+ + Lipoylprotein S2X + NADH | cytosol | 1.8.1.4 | k141_120_25 or k141_241_67 or (k141_120_25 and k141_690_4) or (k141_120_25 and k141_291_66 and k141_63_16 and k141_76_14) | -
GLGC: Glucose-1-phosphate adenylyltransferase | ATP + D-Glucose 1-phosphate + H+ -> ADPglucose + Diphosphate | cytosol | 2.7.7.27 | k141_230_93 or k141_615_39 | -
GLUKA_1: Glucokinase/hexokinase (glc-A) | ATP + Alpha D-glucose -> ADP + Alpha-D-glucose 6 phosphate + H+ | cytosol | - | k141_17_5 or k141_654_37 | -
PGCM: Phosphoglucomutase | D-Glucose 1-phosphate <-> Alpha-D-glucose 6 phosphate | cytosol | 5.4.2.2, 5.4.2.5 | k141_504_14 | -
PEPCK_re: Phosphoenolpyruvate carboxykinase (GTP) | GTP + Oxaloacetate -> CO2 + GDP + Phosphoenolpyruvate | cytosol | 4.1.1.32 | k141_230_60 | -
GLBRAN2: 1,4-alpha-glucan branching enzyme (glycogen -> bglycogen) | Glycogen C6H10O5 -> Branching glycogen | cytosol | 2.4.1.18 | k141_230_95 or k141_494_1 | -
GLDBRAN2: Glycogen debranching enzyme (bglycogen -> glycogen) | Branching glycogen -> Glycogen C6H10O5 | cytosol | 2.4.1.18 | k141_230_94 | -

Genes: k141_291_65, k141_117_3, k141_229_19, k141_241_42, k141_378_248, k141_413_4, k141_678_5, k141_350_10, k141_86_123, k141_393_153, k141_604_21, k141_291_87, k141_378_121, k141_475_31, k141_475_32, k141_554_126, k141_705_3, k141_231_77, k141_267_78, k141_267_94, k141_291_92, k141_299_40, k141_396_3, k141_406_258, k141_231_31, k141_406_40, k141_552_10, k141_78_41, k141_213_2, k141_409_113, k141_322_61, k141_393_156, k141_105_29, k141_291_89, k141_554_120, k141_640_11, k141_120_25, k141_241_67, k141_690_4, k141_291_66, k141_63_16, k141_76_14, k141_423_2, k141_230_95, k141_494_1, k141_230_94, k141_230_93, k141_615_39, k141_17_5, k141_654_37, k141_504_16, k141_353_2, k141_406_124, k141_378_34, k141_559_56, k141_652_9, k141_604_6, k141_120_26, k141_120_27, k141_730_22, k141_230_60, k141_231_68, k141_48_2, k141_493_3, k141_547_10, k141_554_175, k141_504_14, k141_291_88, k141_701_10, k141_120_142, k141_218_42, k141_393_227, k141_559_49, k141_666_4, k141_686_1, k141_644_10, k141_316_10, k141_316_11, k141_316_8, k141_504_32, k141_381_13, k141_320_21, k141_381_39, k141_554_43, k141_654_61, k141_231_71, k141_485_7